Glutamate metabolism in Campylobacter fetus subsp fetus RC11
Subsystem of EMBL GEMs Campylobacter fetus subsp fetus RC11, a genome-scale metabolic model of Campylobacter fetus subsp fetus RC11. It holds 5 reactions and 4 genes.
The model file names no subsystems; reactions are grouped by the subsystem or pathway that their identifiers have in BiGG, VMH, KEGG or MetaCyc, so a group may be only a fragment of its pathway.

reaction | equation | compartment | EC | gene rule | PMID
Glutaminase | L-Glutamine + H2O -> L-Glutamate + Ammonium | periplasm | 6.3.5.5 | WP_075531854.1 | -
Glutamine synthetase | ATP + L-Glutamate + Ammonium -> ADP + L-Glutamine + H+ + Phosphate | cytosol | 6.3.1.2 | WP_075494799.1 | -
Glutaminase | L-Glutamine + H2O -> L-Glutamate + Ammonium | cytosol | 6.3.5.5 | WP_075531854.1 | -
Glutamate Decarboxylase | L-Glutamate + H+ -> 4-Aminobutanoate + CO2 | cytosol | 4.1.1.15 | WP_075494638.1 | -
Glutamate dehydrogenase (NADP) | L-Glutamate + H2O + NADP+ <-> 2-Oxoglutarate + H+ + NADPH + Ammonium | cytosol | 1.4.1.4 | WP_075493076.1 | -

Genes: WP_075494799.1, WP_075494638.1, WP_075493076.1, WP_075531854.1